Metabolic pathways - Oxyplasma meridianum (part 2 of 2)
KEGG pathway omr01100
Organism: Oxyplasma meridianum (Prokaryotes > Archaea > Thermoplasmatota > Oxyplasma)
The steps and any description are KEGG's general ones. This genome's genes are matched to them by orthology.
Only part of this genome's gene assignments is listed here.

[Further reactions]
- 3-Oxododecanoyl-CoA <=> Decanoyl-CoA + Acetyl-CoA. Decanoyl-CoA + Acetyl-CoA <=> CoA + 3-Oxododecanoyl-CoA (R04742, EC 2.3.1.16). Catalysed by acetyl-CoA acyltransferase: OXIME_001710.
- 3-Oxodecanoyl-CoA <=> Octanoyl-CoA + Acetyl-CoA. Octanoyl-CoA + Acetyl-CoA <=> CoA + 3-Oxodecanoyl-CoA (R03778, EC 2.3.1.16). Catalysed by acetyl-CoA acyltransferase: OXIME_001710.
- 3-Oxooctanoyl-CoA <=> Hexanoyl-CoA + Acetyl-CoA. Hexanoyl-CoA + Acetyl-CoA <=> CoA + 3-Oxooctanoyl-CoA (R04747, EC 2.3.1.16). Catalysed by acetyl-CoA acyltransferase: OXIME_001710.
- 3-Oxohexanoyl-CoA <=> Butanoyl-CoA + Acetyl-CoA. Acetyl-CoA + Butanoyl-CoA <=> CoA + 3-Oxohexanoyl-CoA (R01177, EC 2.3.1.16, 2.3.1.9). Catalysed by acetyl-CoA C-acetyltransferase: OXIME_000487, OXIME_001593; acetyl-CoA acyltransferase: OXIME_001710.
- (R)-Methylmalonyl-CoA <=> Succinyl-CoA (R00833, EC 5.4.99.2). Catalysed by methylmalonyl-CoA mutase, C-terminal domain: OXIME_000018.
- 3-Oxo-OPC8-CoA <=> OPC6-CoA. OPC6-CoA + Acetyl-CoA <=> CoA + 3-Oxo-OPC8-CoA (R07891, EC 2.3.1.16). Catalysed by acetyl-CoA acyltransferase: OXIME_001710.
- 3-Oxo-OPC6-CoA <=> OPC4-CoA. OPC4-CoA + Acetyl-CoA <=> CoA + 3-Oxo-OPC6-CoA (R07895, EC 2.3.1.16). Catalysed by acetyl-CoA acyltransferase: OXIME_001710.
- 3-Oxo-OPC4-CoA <=> (+)-7-Isojasmonic acid CoA. (+)-7-Isojasmonic acid CoA + Acetyl-CoA <=> CoA + 3-Oxo-OPC4-CoA (R07899, EC 2.3.1.16). Catalysed by acetyl-CoA acyltransferase: OXIME_001710.
- Pyruvate <=> Phosphoenolpyruvate. ATP + Pyruvate + Orthophosphate <=> AMP + Phosphoenolpyruvate + Diphosphate (R00206, EC 2.7.9.1). Catalysed by pyruvate, orthophosphate dikinase: ppdK (OXIME_001188).
- 6-(Hydroxymethyl)-7,8-dihydropterin <=> Dihydropteroate. 6-(Hydroxymethyl)-7,8-dihydropterin + 4-Aminobenzoate <=> Dihydropteroate + H2O (R03066, EC 2.5.1.15). Catalysed by dihydropteroate synthase: folP (OXIME_001367).
- 6-Hydroxymethyl-7,8-dihydropterin diphosphate <=> Dihydropteroate. 6-Hydroxymethyl-7,8-dihydropterin diphosphate + 4-Aminobenzoate <=> Diphosphate + Dihydropteroate (R03067, EC 2.5.1.15). Catalysed by dihydropteroate synthase: folP.
- S-Methyl-5-thio-D-ribose 1-phosphate <=> S-Methyl-5-thio-D-ribulose 1-phosphate (R04420, EC 5.3.1.23). Catalysed by methylthioribose-1-phosphate isomerase: mtnA (OXIME_000237).
- S-Methyl-5-thio-D-ribulose 1-phosphate <=> 2,3-Diketo-5-methylthiopentyl-1-phosphate. S-Methyl-5-thio-D-ribulose 1-phosphate <=> 2,3-Diketo-5-methylthiopentyl-1-phosphate + H2O (R07392, EC 4.2.1.109). Catalysed by methylthioribulose-1-phosphate dehydratase: mtnB (OXIME_001690).
- 2,3-Diketo-5-methylthiopentyl-1-phosphate <=> 1,2-Dihydroxy-5-(methylthio)pent-1-en-3-one. 2,3-Diketo-5-methylthiopentyl-1-phosphate + H2O <=> 1,2-Dihydroxy-5-(methylthio)pent-1-en-3-one + Orthophosphate (R07395, EC 3.1.3.77). Catalysed by enolase-phosphatase E1: mtnC (OXIME_001688).
- 3-Methyl-2-oxobutanoic acid <=> L-Valine. L-Valine + 2-Oxoglutarate <=> 3-Methyl-2-oxobutanoic acid + L-Glutamate (R01214, EC 2.6.1.42). Catalysed by branched-chain amino acid aminotransferase: OXIME_001616.
- (S)-3-Methyl-2-oxopentanoic acid <=> L-Isoleucine. L-Isoleucine + 2-Oxoglutarate <=> (S)-3-Methyl-2-oxopentanoic acid + L-Glutamate (R02199, EC 2.6.1.42). Catalysed by branched-chain amino acid aminotransferase: OXIME_001616.
- Phosphoenolpyruvate <=> Pyruvate. ATP + Pyruvate <=> ADP + Phosphoenolpyruvate (R00200, EC 2.7.1.40). Catalysed by pyruvate kinase: pyk (OXIME_000313).
- (1R,6R)-6-Hydroxy-2-succinylcyclohexa-2,4-diene-1-carboxylate <=> 2-Succinylbenzoate. 2-Succinylbenzoate + H2O <=> (1R,6R)-6-Hydroxy-2-succinylcyclohexa-2,4-diene-1-carboxylate (R04031, EC 4.2.1.113). Catalysed by o-succinylbenzoate synthase: menC (OXIME_001085).
- GTP <=> 2,5-Diamino-6-(5-phospho-D-ribosylamino)pyrimidin-4(3H)-one. GTP + 4 H2O <=> Formate + 2,5-Diamino-6-(5-phospho-D-ribosylamino)pyrimidin-4(3H)-one + 2 Orthophosphate (R00425, EC 3.5.4.25). Catalysed by GTP cyclohydrolase II: ribA (OXIME_000835).
- D-Ribulose 5-phosphate <=> L-3,4-Dihydroxybutan-2-one 4-phosphate. D-Ribulose 5-phosphate <=> L-3,4-Dihydroxybutan-2-one 4-phosphate + Formate (R07281, EC 4.1.99.12). Catalysed by 3,4-dihydroxy 2-butanone 4-phosphate synthase: ribB (OXIME_000933).
- 5-Amino-6-(1-D-ribitylamino)uracil + L-3,4-Dihydroxybutan-2-one 4-phosphate <=> 6,7-Dimethyl-8-(D-ribityl)lumazine. 5-Amino-6-(1-D-ribitylamino)uracil + L-3,4-Dihydroxybutan-2-one 4-phosphate <=> 6,7-Dimethyl-8-(D-ribityl)lumazine + 2 H2O + Orthophosphate (R04457, EC 2.5.1.78). Catalysed by 6,7-dimethyl-8-ribityllumazine synthase: ribH (OXIME_000930).
- 6,7-Dimethyl-8-(D-ribityl)lumazine <=> Riboflavin. 2 6,7-Dimethyl-8-(D-ribityl)lumazine <=> Riboflavin + 5-Amino-6-(1-D-ribitylamino)uracil (R00066, EC 2.5.1.9). Catalysed by riboflavin synthase: ribC (OXIME_000931).
- Thiamin monophosphate <=> Thiamin diphosphate. ATP + Thiamin monophosphate <=> ADP + Thiamin diphosphate (R00617, EC 2.7.4.16). Catalysed by thiamine-monophosphate kinase: thiL (OXIME_001048).
- 4-Hydroxybenzoate + all-trans-Polyprenyl diphosphate <=> 4-Hydroxy-3-polyprenylbenzoate. all-trans-Polyprenyl diphosphate + 4-Hydroxybenzoate <=> 4-Hydroxy-3-polyprenylbenzoate + Diphosphate (R05000, EC 2.5.1.39). Catalysed by 4-hydroxybenzoate polyprenyltransferase: ubiA (OXIME_001190).
- Adenosyl cobyrinate hexaamide <=> Adenosyl cobinamide. ATP + Adenosyl cobyrinate hexaamide + (R)-1-Aminopropan-2-ol <=> ADP + Orthophosphate + Adenosyl cobinamide (R07302, EC 6.3.1.10). Catalysed by adenosylcobinamide-phosphate synthase: OXIME_000061.
- Adenosyl cobyrinate hexaamide <=> Adenosyl cobinamide phosphate. Adenosyl cobyrinate hexaamide + D-1-Aminopropan-2-ol O-phosphate + ATP <=> Adenosyl cobinamide phosphate + ADP + Orthophosphate (R06529, EC 6.3.1.10). Catalysed by adenosylcobinamide-phosphate synthase: OXIME_000061.
- Adenosine-GDP-cobinamide + alpha-Ribazole <=> Cobamide coenzyme. Cobamide coenzyme + GMP <=> Adenosine-GDP-cobinamide + alpha-Ribazole (R05223, EC 2.7.8.26). Catalysed by adenosylcobinamide-GDP ribazoletransferase: cobS (OXIME_000959).
- 3-Oxoadipyl-CoA <=> Succinyl-CoA. Succinyl-CoA + Acetyl-CoA <=> CoA + 3-Oxoadipyl-CoA (R00829, EC 2.3.1.16). Catalysed by acetyl-CoA acyltransferase: OXIME_001710.
- Coproporphyrin III <=> Fe-coproporphyrin III. Fe-coproporphyrin III + 2 H+ <=> Coproporphyrin III + Fe2+ (R11329, EC 4.99.1.9). Catalysed by protoporphyrin/coproporphyrin ferrochelatase: hemH.
- L-Leucine <=> 4-Methyl-2-oxopentanoate. L-Leucine + 2-Oxoglutarate <=> 4-Methyl-2-oxopentanoate + L-Glutamate (R01090, EC 2.6.1.42). Catalysed by branched-chain amino acid aminotransferase: OXIME_001616.
- Oxaloacetate <=> L-Aspartate. L-Aspartate + 2-Oxoglutarate <=> Oxaloacetate + L-Glutamate (R00355, EC 2.6.1.1). Catalysed by aspartate aminotransferase: OXIME_001050.
- Indoleglycerol phosphate <=> Indole. Indoleglycerol phosphate <=> Indole + D-Glyceraldehyde 3-phosphate (R02340, EC 4.2.1.20). Catalysed by tryptophan synthase beta chain: OXIME_000321.
- 7-Carboxy-7-carbaguanine <=> 7-Cyano-7-carbaguanine. 2 ATP + Ammonia + 7-Carboxy-7-carbaguanine <=> 2 AMP + 2 Diphosphate + 7-Cyano-7-carbaguanine (R09978, EC 6.3.4.20). Catalysed by 7-cyano-7-deazaguanine synthase: queC (OXIME_001135).
- Phosphoenolpyruvate + D-Erythrose 4-phosphate <=> 2-Dehydro-3-deoxy-D-arabino-heptonate 7-phosphate. Phosphoenolpyruvate + D-Erythrose 4-phosphate + H2O <=> 2-Dehydro-3-deoxy-D-arabino-heptonate 7-phosphate + Orthophosphate (R01826, EC 2.5.1.54). Catalysed by 3-deoxy-7-phosphoheptulonate synthase: aroF (OXIME_000314), aroF (OXIME_000437).
- 2-Dehydro-3-deoxy-D-arabino-heptonate 7-phosphate <=> 3-Dehydroquinate. 2-Dehydro-3-deoxy-D-arabino-heptonate 7-phosphate <=> 3-Dehydroquinate + Orthophosphate (R03083, EC 4.2.3.4). Catalysed by 3-dehydroquinate synthase: aroB (OXIME_001423).
- 5-O-(1-Carboxyvinyl)-3-phosphoshikimate <=> Chorismate. 5-O-(1-Carboxyvinyl)-3-phosphoshikimate <=> Chorismate + Orthophosphate (R01714, EC 4.2.3.5). Catalysed by chorismate synthase: aroC (OXIME_000342).
- Acetate <=> Acetyl-CoA. ATP + Acetate + CoA <=> AMP + Diphosphate + Acetyl-CoA (R00235, EC 6.2.1.1). Catalysed by acetyl-CoA synthetase: acs (OXIME_001356).
- Carbamoyl phosphate <=> N-Carbamoyl-L-aspartate. Carbamoyl phosphate + L-Aspartate <=> Orthophosphate + N-Carbamoyl-L-aspartate (R01397, EC 2.1.3.2). Catalysed by aspartate carbamoyltransferase catalytic subunit: pyrB (OXIME_000879); aspartate carbamoyltransferase regulatory subunit: pyrI (OXIME_000880).
- Orotate + 5-Phospho-alpha-D-ribose 1-diphosphate <=> Orotidine 5'-phosphate. Orotidine 5'-phosphate + Diphosphate <=> Orotate + 5-Phospho-alpha-D-ribose 1-diphosphate (R01870, EC 2.4.2.10). Catalysed by orotate phosphoribosyltransferase: pyrE (OXIME_000058).
- Orotidine 5'-phosphate <=> UMP. Orotidine 5'-phosphate <=> UMP + CO2 (R00965, EC 4.1.1.23). Catalysed by orotidine-5'-phosphate decarboxylase: pyrF (OXIME_000060).
- L-Threonine <=> 2-Oxobutanoate. L-Threonine <=> 2-Oxobutanoate + Ammonia (R00996, EC 4.3.1.19). Catalysed by threonine dehydratase: ilvA (OXIME_001714).
- dTMP <=> dTDP. ATP + dTMP <=> ADP + dTDP (R02094, EC 2.7.4.9). Catalysed by dTMP kinase: tmk (OXIME_001668).
- dTDP <=> dTTP. ATP + dTDP <=> ADP + dTTP (R02093, EC 2.7.4.6). Catalysed by nucleoside-diphosphate kinase: ndk.
- Dehypoxanthine futalosine <=> Cyclic dehypoxanthine futalosine. Dehypoxanthine futalosine + S-Adenosyl-L-methionine <=> Cyclic dehypoxanthine futalosine + 5'-Deoxyadenosine + L-Methionine (R08588, EC 1.21.98.1). Catalysed by cyclic dehypoxanthinyl futalosine synthase: mqnC (OXIME_001360).
- D-Fructose 6-phosphate <=> D-Glucosamine 6-phosphate. L-Glutamine + D-Fructose 6-phosphate <=> L-Glutamate + D-Glucosamine 6-phosphate (R00768, EC 2.6.1.16). Catalysed by glutamine---fructose-6-phosphate transaminase (isomerizing): OXIME_000811.
- Dihydroisopentenyldehydrorhodopin <=> Isopentenyldehydrorhodopin. Dihydroisopentenyldehydrorhodopin + Acceptor <=> Isopentenyldehydrorhodopin + Reduced acceptor (R12708, EC 1.3.99.37). Catalysed by 1-hydroxy-2-isopentenylcarotenoid 3,4-desaturase: crtI (OXIME_000371).
- Dihydrobisanhydrobacterioruberin <=> Bisanhydrobacterioruberin. Dihydrobisanhydrobacterioruberin + Acceptor <=> Bisanhydrobacterioruberin + Reduced acceptor (R12709, EC 1.3.99.37). Catalysed by 1-hydroxy-2-isopentenylcarotenoid 3,4-desaturase: crtI.
- (2R)-3-Sulfolactate <=> 3-Sulfopyruvate. (2R)-3-Sulfolactate + NAD+ <=> 3-Sulfopyruvate + NADH + H+ (R07136, EC 1.1.1.37). Catalysed by malate dehydrogenase: mdh.
- L-Tyrosine <=> 3-(4-Hydroxyphenyl)pyruvate. L-Tyrosine + 2-Oxoglutarate <=> 3-(4-Hydroxyphenyl)pyruvate + L-Glutamate (R00734, EC 2.6.1.1). Catalysed by aspartate aminotransferase: OXIME_001050.
- O-Phospho-L-homoserine <=> L-Threonine. O-Phospho-L-homoserine + H2O <=> L-Threonine + Orthophosphate (R01466, EC 4.2.3.1). Catalysed by threonine synthase: OXIME_000799, OXIME_000985.
- Pantothenate <=> D-4'-Phosphopantothenate. ATP + Pantothenate <=> ADP + D-4'-Phosphopantothenate (R03018, EC 2.7.1.33). Catalysed by type I pantothenate kinase: coaA (OXIME_000283).
- GTP <=> (8S)-3',8-Cyclo-7,8-dihydroguanosine 5'-triphosphate. GTP + S-Adenosyl-L-methionine + Reduced acceptor <=> (8S)-3',8-Cyclo-7,8-dihydroguanosine 5'-triphosphate + 5'-Deoxyadenosine + L-Methionine + Acceptor (R09394, EC 4.1.99.22). Catalysed by GTP 3',8-cyclase: moaA (OXIME_000072).
- (8S)-3',8-Cyclo-7,8-dihydroguanosine 5'-triphosphate <=> Precursor Z. (8S)-3',8-Cyclo-7,8-dihydroguanosine 5'-triphosphate + H2O <=> Precursor Z + Diphosphate (R11372, EC 4.6.1.17). Catalysed by cyclic pyranopterin monophosphate synthase: moaC (OXIME_000074).
- Molybdopterin <=> Adenylated molybdopterin. ATP + Molybdopterin <=> Diphosphate + Adenylated molybdopterin (R09726, EC 2.7.7.75). Catalysed by molybdopterin adenylyltransferase: OXIME_000075.
- L-Serine <=> Pyruvate. L-Serine <=> Pyruvate + Ammonia (R00220, EC 4.3.1.19). Catalysed by threonine dehydratase: ilvA.
- L-Histidine <=> Hercynine. L-Histidine + 3 S-Adenosyl-L-methionine + H+ <=> Hercynine + 3 S-Adenosyl-L-homocysteine (R01169, EC 2.1.1.44). Catalysed by L-histidine Nalpha-methyltransferase: egtD (OXIME_001567).
- 3'-Phosphoadenylyl sulfate <=> Sulfite. Thioredoxin + 3'-Phosphoadenylyl sulfate <=> Thioredoxin disulfide + Sulfite + Adenosine 3',5'-bisphosphate (R02021, EC 1.8.4.8). Catalysed by phosphoadenosine phosphosulfate reductase: OXIME_000747.
- UDP-alpha-D-galactose <=> UDP-glucose. UDP-glucose <=> UDP-alpha-D-galactose (R00291, EC 5.1.3.2). Catalysed by UDP-glucose 4-epimerase: OXIME_000647.
- D-glycero-alpha-D-manno-Heptose 7-phosphate <=> D-glycero-alpha-D-manno-Heptose 1,7-bisphosphate. D-glycero-alpha-D-manno-Heptose 7-phosphate + ATP <=> D-glycero-alpha-D-manno-Heptose 1,7-bisphosphate + ADP (R09770, EC 2.7.1.168). Catalysed by D-glycero-alpha-D-manno-heptose-7-phosphate kinase: OXIME_001195.
- Phenylpyruvate <=> L-Phenylalanine. L-Phenylalanine + 2-Oxoglutarate <=> Phenylpyruvate + L-Glutamate (R00694, EC 2.6.1.1). Catalysed by aspartate aminotransferase: OXIME_001050.
- 4-Aminobutanoate <=> Succinate semialdehyde. 4-Aminobutanoate + 2-Oxoglutarate <=> Succinate semialdehyde + L-Glutamate (R01648, EC 2.6.1.19). Catalysed by 4-aminobutyrate aminotransferase: OXIME_000049.
- UDP-glucose <=> UDP-6-sulfoquinovose. UDP-glucose + Sulfite <=> UDP-6-sulfoquinovose + H2O (R05775, EC 3.13.1.1). Catalysed by UDP-sulfoquinovose synthase: agl3 (OXIME_001218).
- Sphingosine 1-phosphate <=> Ethanolamine phosphate. Sphingosine 1-phosphate <=> Ethanolamine phosphate + Hexadecenal (R06516, EC 4.1.2.27). Catalysed by sphinganine-1-phosphate aldolase: OXIME_000539.
- D-Glucose 1-phosphate <=> D-Glucose 6-phosphate (R08639, EC 5.4.2.2). Catalysed by phosphomannomutase / phosphoglucomutase: glmM.
- Ubiquinone + NADH + H+ => Ubiquinol + NAD+. Ubiquinone + NADH + H+ + 4 H+ <=> Ubiquinol + NAD+ + 4 H+ (R11945, EC 7.1.1.2). Catalysed by NADH-quinone oxidoreductase subunit A: ndhC (OXIME_001159); NADH-quinone oxidoreductase subunit D: OXIME_001156; NADH-quinone oxidoreductase subunit H: nuoH (OXIME_001155); NADH-quinone oxidoreductase subunit I: nuoI (OXIME_001154); NADH-quinone oxidoreductase subunit K: nuoK (OXIME_001151); NADH-quinone oxidoreductase subunit N: nuoN (OXIME_001148).
- D-Ribose 5-phosphate <=> 5-Phospho-alpha-D-ribose 1-diphosphate. ATP + D-Ribose 5-phosphate <=> AMP + 5-Phospho-alpha-D-ribose 1-diphosphate (R01049, EC 2.7.6.1). Catalysed by ribose-phosphate pyrophosphokinase: OXIME_001613.
- ADP + Orthophosphate <=> ATP + H2O. ATP + H2O <=> ADP + Orthophosphate (R00086, EC 3.6.1.15). Catalysed by nucleoside-triphosphatase: OXIME_000877.
- D-Ribose 5-phosphate + D-Glyceraldehyde 3-phosphate + L-Glutamine <=> Pyridoxal phosphate. D-Ribose 5-phosphate + D-Glyceraldehyde 3-phosphate + L-Glutamine <=> Pyridoxal phosphate + L-Glutamate + 3 H2O + Orthophosphate (R10089, EC 4.3.3.6). Catalysed by pyridoxal 5'-phosphate synthase pdxS subunit: pdxS (OXIME_000382); pyridoxal 5'-phosphate synthase pdxT subunit: pdxT (OXIME_001608).
- 2-Oxoadipate <=> Glutaryl-CoA. 2-Oxoadipate + CoA + NAD+ <=> Glutaryl-CoA + CO2 + NADH + H+ (R01933, EC 1.2.1.-). Catalysed by dihydrolipoyl dehydrogenase: lpdA.
- 3-Oxopropanoate <=> beta-Alanine. beta-Alanine + 2-Oxoglutarate <=> 3-Oxopropanoate + L-Glutamate (R00908, EC 2.6.1.19). Catalysed by 4-aminobutyrate aminotransferase: OXIME_000049.
- Propanoyl-CoA <=> 2-Methylacetoacetyl-CoA. Propanoyl-CoA + Acetyl-CoA <=> CoA + 2-Methylacetoacetyl-CoA (R00927, EC 2.3.1.16). Catalysed by acetyl-CoA acyltransferase: OXIME_001710.
- 2,5-Dichloro-4-oxohex-2-enedioate <=> 2,5-Dichloro-carboxymethylenebut-2-en-4-olide. 2,5-Dichloro-carboxymethylenebut-2-en-4-olide + H2O <=> 2,5-Dichloro-4-oxohex-2-enedioate (R06835, EC 3.1.1.45). Catalysed by carboxymethylenebutenolidase: OXIME_001516.
- L-Glutamate <=> L-Glutamine. L-Glutamine + H2O <=> L-Glutamate + Ammonia (R00256, EC 3.5.1.2, 6.3.5.5). Catalysed by carbamoyl-phosphate synthase large subunit: carB; carbamoyl-phosphate synthase small subunit: carA; phosphoribosylformylglycinamidine synthase subunit PurQ / glutaminase: purQ.
- (4R)-4-Hydroxy-2-oxoglutarate <=> L-erythro-4-Hydroxyglutamate. L-erythro-4-Hydroxyglutamate + 2-Oxoglutarate <=> (4R)-4-Hydroxy-2-oxoglutarate + L-Glutamate (R05052, EC 2.6.1.1). Catalysed by aspartate aminotransferase: OXIME_001050.
- Acetate <=> Acetyl adenylate. ATP + Acetate <=> Diphosphate + Acetyl adenylate (R00316, EC 6.2.1.1). Catalysed by acetyl-CoA synthetase: acs.
- Acetyl adenylate <=> Acetyl-CoA. Acetyl adenylate + CoA <=> AMP + Acetyl-CoA (R00236, EC 6.2.1.1). Catalysed by acetyl-CoA synthetase: acs.
- (S)-Lactate <=> Lactoyl-CoA. Lactoyl-CoA + Propanoate <=> (S)-Lactate + Propanoyl-CoA (R01449, EC 2.8.3.1). Catalysed by propionate CoA-transferase: OXIME_001514.
- Acetyl phosphate <=> Acetate. Acetyl phosphate + H2O <=> Acetate + Orthophosphate (R00317, EC 3.6.1.7). Catalysed by acylphosphatase: OXIME_001718.
- Pyruvate <=> Acetyl-CoA. Pyruvate + CoA + NAD+ <=> Acetyl-CoA + CO2 + NADH + H+ (R00209, EC 1.2.1.104). Catalysed by dihydrolipoyl dehydrogenase: lpdA.
- L-Cysteate <=> 3-Sulfopyruvate. L-Cysteate + 2-Oxoglutarate <=> 3-Sulfopyruvate + L-Glutamate (R02433, EC 2.6.1.1). Catalysed by aspartate aminotransferase: OXIME_001050.
- 3-Sulfinylpyruvate <=> 3-Sulfino-L-alanine. 3-Sulfino-L-alanine + 2-Oxoglutarate <=> 3-Sulfinylpyruvate + L-Glutamate (R02619, EC 2.6.1.1). Catalysed by aspartate aminotransferase: OXIME_001050.
- Mercaptopyruvate <=> L-Cysteine. L-Cysteine + 2-Oxoglutarate <=> Mercaptopyruvate + Glutamate (R00896, EC 2.6.1.1). Catalysed by aspartate aminotransferase: OXIME_001050.
- Phosphoenolpyruvate <=> Pyruvate. Nucleoside triphosphate + Pyruvate <=> NDP + Phosphoenolpyruvate (R02320, EC 2.7.1.40). Catalysed by pyruvate kinase: pyk.
- 2-Oxoglutarate <=> Succinyl-CoA. 2-Oxoglutarate + CoA + NAD+ <=> Succinyl-CoA + CO2 + NADH + H+ (R08549, EC 1.2.1.105). Catalysed by dihydrolipoyl dehydrogenase: lpdA.
- D-Glutamate <=> D-Glutamine. D-Glutamine + H2O <=> D-Glutamate + Ammonia (R01579, EC 3.5.1.2). Catalysed by phosphoribosylformylglycinamidine synthase subunit PurQ / glutaminase: purQ.
- L-Phenylalanine <=> 2-Phenylacetamide. L-Phenylalanine + Oxygen <=> 2-Phenylacetamide + CO2 (R00698, EC 1.11.1.21). Catalysed by catalase-peroxidase: katG (OXIME_000517).
- 4-Coumaryl alcohol <=> p-Hydroxyphenyl lignin (R04007, EC 1.11.1.21). Catalysed by catalase-peroxidase: katG.
- Coniferyl alcohol <=> Guaiacyl lignin (R02596, EC 1.11.1.21). Catalysed by catalase-peroxidase: katG.
- Sinapyl alcohol <=> Syringyl lignin (R03919, EC 1.11.1.21). Catalysed by catalase-peroxidase: katG.
- Itaconate <=> Itaconyl-CoA. ATP + Itaconate + CoA <=> ADP + Orthophosphate + Itaconyl-CoA (R02404, EC 6.2.1.5). Catalysed by succinyl-CoA synthetase alpha subunit: sucD; succinyl-CoA synthetase beta subunit: sucC.
- GDP <=> GTP. GTP + Pyruvate <=> GDP + Phosphoenolpyruvate (R00430, EC 2.7.1.40). Catalysed by pyruvate kinase: pyk.
- GTP <=> 7,8-Dihydroneopterin 2',3'-cyclic phosphate. GTP + H2O <=> 7,8-Dihydroneopterin 2',3'-cyclic phosphate + Formate + Diphosphate (R10348, EC 3.5.4.39). Catalysed by GTP cyclohydrolase IV: mptA (OXIME_000929).
- Tetrahydrofolate <=> Folinic acid. Folinic acid + L-Glutamate <=> Tetrahydrofolate + N-Formyl-L-glutamate (R03189, EC 2.1.2.5). Catalysed by glutamate formiminotransferase / 5-formyltetrahydrofolate cyclo-ligase: ftcD.
- Folinic acid <=> 5,10-Methenyltetrahydrofolate. ATP + Folinic acid + H+ <=> ADP + Orthophosphate + 5,10-Methenyltetrahydrofolate (R02301, EC 6.3.3.2). Catalysed by glutamate formiminotransferase / 5-formyltetrahydrofolate cyclo-ligase: ftcD.
- Tetrahydrofolate <=> 5,10-Methenyltetrahydrofolate. 5'-Phosphoribosylglycinamide + 5,10-Methenyltetrahydrofolate + H2O <=> 5'-Phosphoribosyl-N-formylglycinamide + Tetrahydrofolate (R04326, EC 2.1.2.2). Catalysed by phosphoribosylglycinamide formyltransferase 1: purN.
- dATP <=> dADP. dATP + Pyruvate <=> dADP + Phosphoenolpyruvate (R01138, EC 2.7.1.40). Catalysed by pyruvate kinase: pyk.
- D-Fructose 1-phosphate <=> Glycerone phosphate. D-Fructose 1-phosphate <=> Glycerone phosphate + D-Glyceraldehyde (R02568, EC 4.1.2.13). Catalysed by fructose 1,6-bisphosphate aldolase/phosphatase: fbp.
- beta-D-Glucose <=> beta-D-Glucose 6-phosphate. ATP + beta-D-Glucose <=> ADP + beta-D-Glucose 6-phosphate (R01600, EC 2.7.1.2). Catalysed by glucokinase: OXIME_000329.
- dCTP <=> dUTP. dCTP + H2O <=> dUTP + Ammonia (R02325, EC 3.5.4.13). Catalysed by dCTP deaminase: dcd (OXIME_000461).
- dUDP <=> dUMP. ATP + dUMP <=> ADP + dUDP (R02098, EC 2.7.4.9). Catalysed by dTMP kinase: tmk.
- dUMP <=> dCMP. dCMP + H2O <=> dUMP + Ammonia (R01663, EC 3.5.4.12). Catalysed by dCMP deaminase: OXIME_000359.
- Uroporphyrinogen I <=> Coproporphyrinogen I. Uroporphyrinogen I <=> Coproporphyrinogen I + 4 CO2 (R04972, EC 4.1.1.37). Catalysed by uroporphyrinogen decarboxylase: hemE.
- Heme <=> Heme O. Heme + H2O + trans,trans-Farnesyl diphosphate <=> Heme O + Diphosphate (R07411, EC 2.5.1.141). Catalysed by heme o synthase: cyoE (OXIME_000995).
- alpha-D-Ribose 1-phosphate <=> D-Ribose 5-phosphate (R01057, EC 5.4.2.2). Catalysed by phosphomannomutase / phosphoglucomutase: glmM.
- Riboflavin <=> FMN. CTP + Riboflavin <=> CDP + FMN (R08574, EC 2.7.1.161). Catalysed by riboflavin kinase, archaea type: OXIME_000885.
- Thiamin diphosphate <=> Thiamin monophosphate. Thiamin diphosphate + H2O <=> Thiamin monophosphate + Orthophosphate (R00615, EC 3.6.1.15). Catalysed by nucleoside-triphosphatase: OXIME_000877.
- Sucrose <=> D-Glucose + D-Fructose. Sucrose + H2O <=> D-Fructose + D-Glucose (R00801, EC 3.2.1.20). Catalysed by alpha-glucosidase: OXIME_000676.
- alpha,alpha'-Trehalose 6-phosphate <=> alpha,alpha-Trehalose. alpha,alpha'-Trehalose 6-phosphate + H2O <=> alpha,alpha-Trehalose + Orthophosphate (R02778, EC 3.1.3.12). Catalysed by trehalose 6-phosphate phosphatase: otsB (OXIME_001237).
- 3-Hydroxyanthranilate <=> Cinnavalininate. 2 3-Hydroxyanthranilate + 4 Oxygen <=> Cinnavalininate + 2 Superoxide + 2 Hydrogen peroxide + 2 H+ (R02670, EC 1.11.1.21). Catalysed by catalase-peroxidase: katG.
- dGDP <=> dGTP. dGTP + Pyruvate <=> dGDP + Phosphoenolpyruvate (R01858, EC 2.7.1.40). Catalysed by pyruvate kinase: pyk.
- Formate <=> CO2. Formate + NAD+ <=> H+ + CO2 + NADH (R00519, EC 1.17.1.9). Catalysed by formate dehydrogenase major subunit: fdhF (OXIME_000078).
- Indole <=> L-Tryptophan. L-Serine + Indole <=> L-Tryptophan + H2O (R00674, EC 4.2.1.20). Catalysed by tryptophan synthase beta chain: OXIME_000321.
- D-Glucono-1,5-lactone <=> D-Glucose. D-Glucose + NADP+ <=> D-Glucono-1,5-lactone + NADPH + H+ (R07147, EC 1.1.1.360). Catalysed by glucose/galactose 1-dehydrogenase (NADP+): OXIME_000834.
- 3-Oxopimeloyl-CoA <=> Glutaryl-CoA. 3-Oxopimeloyl-CoA + CoA <=> Glutaryl-CoA + Acetyl-CoA (R05586, EC 2.3.1.16). Catalysed by acetyl-CoA acyltransferase: OXIME_001710.
- Starch <=> Dextrin. Starch <=> Dextrin + Maltose (R02112, EC 3.2.1.1). Catalysed by maltose alpha-D-glucosyltransferase / alpha-amylase: treS (OXIME_000156).
- Maltodextrin <=> Maltose. Maltodextrin + H2O <=> Maltose (R11262, EC 3.2.1.1). Catalysed by maltose alpha-D-glucosyltransferase / alpha-amylase: treS.
- Maltose <=> D-Glucose. Maltose + H2O <=> 2 D-Glucose (R00028, EC 3.2.1.20). Catalysed by alpha-glucosidase: OXIME_000676.
- Maltose <=> alpha,alpha-Trehalose (R01557, EC 5.4.99.16). Catalysed by maltose alpha-D-glucosyltransferase / alpha-amylase: treS.
- Sphinganine 1-phosphate <=> Ethanolamine phosphate. Sphinganine 1-phosphate <=> Ethanolamine phosphate + Hexadecanal (R02464, EC 4.1.2.27). Catalysed by sphinganine-1-phosphate aldolase: OXIME_000539.
- Propanoate <=> Propanoyl-CoA. ATP + Propanoate + CoA <=> AMP + Diphosphate + Propanoyl-CoA (R00925, EC 6.2.1.1). Catalysed by acetyl-CoA synthetase: acs.
- Propanoate <=> Propanoyl-CoA. Acetyl-CoA + Propanoate <=> Acetate + Propanoyl-CoA (R00928, EC 2.8.3.1). Catalysed by propionate CoA-transferase: OXIME_001514.
- D-Glucose 6-phosphate <=> D-Glucose. ATP + D-Glucose <=> ADP + D-Glucose 6-phosphate (R00299, EC 2.7.1.2). Catalysed by glucokinase: OXIME_000329.
- ITP <=> IDP. ITP + H2O <=> IDP + Orthophosphate (R00719, EC 3.6.1.73). Catalysed by inosine/xanthosine triphosphatase: OXIME_000938.
- ITP <=> IDP. ATP + IDP <=> ADP + ITP (R00722, EC 2.7.4.6). Catalysed by nucleoside-diphosphate kinase: ndk.
- Pantetheine <=> Pantetheine 4'-phosphate. ATP + Pantetheine <=> ADP + Pantetheine 4'-phosphate (R02971, EC 2.7.1.33). Catalysed by type I pantothenate kinase: coaA.
- Carbamate <=> Carbamoyl phosphate. ATP + Carbamate <=> ADP + Carbamoyl phosphate (R01395, EC 6.3.5.5). Catalysed by carbamoyl-phosphate synthase large subunit: carB; carbamoyl-phosphate synthase small subunit: carA.
- Glutaminyl-tRNA <=> L-Glutamyl-tRNA(Gln). Glutaminyl-tRNA + L-Glutamate + Orthophosphate + ADP <=> L-Glutamyl-tRNA(Gln) + L-Glutamine + ATP + H2O (R03905, EC 6.3.5.7). Catalysed by glutamyl-tRNA(Gln) amidotransferase subunit E: gatE (OXIME_001160).
- L-Selenomethionine <=> Selenomethionyl-tRNA(Met). ATP + L-Selenomethionine + tRNA(Met) <=> AMP + Diphosphate + Selenomethionyl-tRNA(Met) (R04773, EC 6.1.1.10). Catalysed by methionyl-tRNA synthetase: metG (OXIME_001491).
- cis-2-Chloro-4-carboxymethylenebut-2-en-1,4-olide <=> 2-Chloromaleylacetate. cis-2-Chloro-4-carboxymethylenebut-2-en-1,4-olide + H2O <=> 2-Chloromaleylacetate (R05511, EC 3.1.1.45). Catalysed by carboxymethylenebutenolidase: OXIME_001516.
- 4-Fluoromuconolactone <=> 2-Maleylacetate. 4-Fluoromuconolactone + H2O <=> 2-Maleylacetate + Hydrofluoric acid (R08121, EC 3.1.1.45). Catalysed by carboxymethylenebutenolidase: OXIME_001516.
- (S)-2-Aminobutanoate <=> 2-Oxobutanoate. (S)-2-Aminobutanoate + 2-Oxoglutarate <=> 2-Oxobutanoate + L-Glutamate (R10991, EC 2.6.1.42). Catalysed by branched-chain amino acid aminotransferase: OXIME_001616.

[Other genes on the map]
- OXIME_001576: hypothetical protein [K02121]

[Modules complete in this genome]
- Tryptophan biosynthesis, chorismate => tryptophan (M00023)
- De novo purine biosynthesis, PRPP + glutamine => IMP (M00048)
- Adenine ribonucleotide biosynthesis, IMP => ADP,ATP (M00049)
- Histidine degradation, histidine => N-formiminoglutamate => glutamate (M00045)
- Citrate cycle, first carbon oxidation, oxaloacetate => 2-oxoglutarate (M00010)
- Glycolysis, core module involving three-carbon compounds (M00002)
- Gluconeogenesis, oxaloacetate => fructose-6P (M00003)
- PRPP biosynthesis, ribose-5P => PRPP (M00005)
- Pentose phosphate pathway, non-oxidative phase, fructose-6P => ribose-5P (M00007)
- C5 isoprenoid biosynthesis, mevalonate pathway, archaea (M00849)
- dTDP-L-Rha biosynthesis, Glc-1P => dTDP-L-Rha (M00793)
- Lipoic acid biosynthesis, plants and bacteria, octanoyl-ACP => dihydrolipoyl-E2/H (M00881)
- Pyridoxal phosphate biosynthesis, R5P + glyceraldehyde-3P + glutamine => pyridoxal-P (M00916)
- GDP-Man biosynthesis, Fru-6P => GDP-Man (M01000)
